One subsystem of Path2Models BMID000000142017, a genome-scale metabolic model of Clostridium kluyveri (strain ATCC 8527 / DSM 555 / NCIMB 10680): 5 reactions and 12 genes.
The model assigns no subsystems; reactions are grouped by the KEGG pathway of their KEGG reaction, so a group may be only a fragment of its pathway. Arrows are two-way because the pipeline did not curate directions.

1. R03898, EC 4.2.1.35
   H2O + citraconate(2-) <=> D-erythro-3-methylmalate(2-)  (intracellular)
   Genes: CKL_2158 or CKL_2159

2. (2R,3S)-3-methylmalate:NAD+ oxidoreductase, EC 1.1.1.85, 1.1.1.n5
   NADH(2-) + CO(2) + 2-oxobutanoate <=> D-erythro-3-methylmalate(2-) + NAD(+)  (intracellular)
   Genes: CKL_2157

3. (R)-2-Methylmalate hydro-lyase, EC 4.2.1.35
   H2O + citraconate(2-) <=> D-citramalate(2-)  (intracellular)
   Genes: CKL_2158 or CKL_2159

4. pyruvate:pyruvate acetaldehydetransferase (decarboxylating), EC 2.2.1.6, 4.1.3.18
   H(+) + 2 pyruvate <=> CO(2) + 2-acetyllactate  (intracellular)
   Genes: CKL_1081 or CKL_1617 or CKL_1618 or CKL_2103 or MetaCyc_GJF1_1081_MONOMER or MetaCyc_GJF1_1618_MONOMER or MetaCyc_GJF1_2096_MONOMER

5. L-threo-3-Methylaspartate carboxy-aminomethylmutase, EC 5.4.99.1
   L-glutamate <=> threo-3-methyl-L-aspartate(1-)  (intracellular)
   Genes: CKL_0302 or MetaCyc_GJF1_302_MONOMER

Subsystem: C5-Branched dibasic acid metabolism